A KEGG organism pathway
Organism: Mycobacterium sp. MOTT36Y (Prokaryotes > Bacteria > Actinomycetota > Mycobacterium)
Projected from a reference pathway through KEGG orthologs, so not all of it need apply to this organism.

Genes
  W7S_00055: ppiA [K03767; EC 5.2.1.8]

This pathway is Viral life cycle - HIV-1 - Mycobacterium sp. MOTT36Y.
KEGG pathway mmm03250
Class: Genetic Information Processing > Information processing in viruses
